Lysine metabolism in Bacteroides intestinalis KLE1704
Subsystem of AGORA2 Bacteroides intestinalis KLE1704, a genome-scale metabolic model of Bacteroides intestinalis KLE1704, version 2.01. It holds 5 reactions and 4 genes.

1. L,L-diaminopimelate aminotransferase, EC 2.6.1.83
   LL-2,6-Diaminoheptanedioate + 2-Oxoglutarate <-> L-glutamate + H2O + H+ + 2,3,4,5-Tetrahydrodipicolinate  (cytosol)
   Genes: Bacteroides_intestinalis_KLE1704__.RAST.CDS.2902

2. diaminopimelate epimerase, EC 5.1.1.7
   LL-2,6-Diaminoheptanedioate <-> meso-2,6-Diaminoheptanedioate  (cytosol)
   Genes: Bacteroides_intestinalis_KLE1704__.RAST.CDS.2903

3. diaminopimelate decarboxylase, EC 4.1.1.20
   meso-2,6-Diaminoheptanedioate + H+ -> CO2 + L-lysine  (cytosol)
   Genes: Bacteroides_intestinalis_KLE1704__.RAST.CDS.1103

4. Lysine 2,3-aminomutase (EC 5.4.3.2)
   L-lysine <-> (3S)-3,6-Diaminohexanoate  (cytosol)
   Genes: Bacteroides_intestinalis_KLE1704__.RAST.CDS.4126

5. L-2-Amino-6-oxopimelate conversion to 2,3,4,5-Tetrahydrodipicolinate (spontaneous)
   L-2-Amino-6-oxopimelate -> H2O + H+ + 2,3,4,5-Tetrahydrodipicolinate  (cytosol)

Genes: Bacteroides_intestinalis_KLE1704__.RAST.CDS.2902, Bacteroides_intestinalis_KLE1704__.RAST.CDS.1103, Bacteroides_intestinalis_KLE1704__.RAST.CDS.2903, Bacteroides_intestinalis_KLE1704__.RAST.CDS.4126